One subsystem of KBase model GCF_000828635.1, a genome-scale metabolic model of Sulfuritalea hydrogenivorans sk43H: 3 reactions and 5 genes.
The model file names no subsystems; reactions are grouped by the subsystem or pathway that their identifiers have in BiGG, VMH, KEGG or MetaCyc, so a group may be only a fragment of its pathway.

reaction | equation | compartment | EC | gene rule | PMID
L-lysine carboxy-lyase (cadaverine-forming) | L-Lysine + H+ → CO2 + Cadaverine | cytosol | 4.1.1.18 | SUTH_RS15825 | -
6-Amino-2-oxohexanoate cyclation | 2-Oxo-6-aminocaproate → H2O + H+ + delta1-Piperideine-2-carboxylate | cytosol | - | - | -
Butanoyl-CoA:(acceptor) 2,3-oxidoreductase | NADH + H+ + Crotonyl-CoA → NAD + Butyryl-CoA | cytosol | 1.3.1.44, 1.3.8.1 | SUTH_RS02660 and SUTH_RS00215 and SUTH_RS00430 and SUTH_RS07590 | -

Genes: SUTH_RS15825, SUTH_RS02660, SUTH_RS00215, SUTH_RS00430, SUTH_RS07590

Subsystem: Lysine degradation